Pantothenate and CoA biosynthesis in Homo sapiens
Subsystem of blankName (saracardoso/Metabolic_Models), a genome-scale metabolic model of Homo sapiens. It holds 19 reactions and 15 genes.

reaction | equation | compartment | EC | gene rule | PMID
MAR04715 | ATP + pantetheine → ADP + H+ + phosphopantetheine | mitochondria | 2.7.1.33, 2.7.1.34 | PANK3 or PANK2 or PANK1 or PANK4 | 13163064, 15105273, 15659606 Closed in the default model.
MAR04734 | ATP + H+ + phosphopantetheine → dephospho-CoA + PPi | mitochondria | 2.7.7.3 | COASY | 11923312, 11994049, 13163064, 15893380
MAR04058 | ATP + dephospho-CoA → ADP + CoA + H+ | mitochondria | 2.7.1.24 | COASY | 11923312, 11994049, 13163064, 15893380
MAR04731 | (R)-4-phosphopantothenoyl-cysteine + ADP + H+ ⇌ ATP + N-pantothenoylcysteine | mitochondria | 2.7.1.33 | PANK3 or PANK2 or PANK1 or PANK4 | 10625688, 13630913, 15105273, 15659606, 16040613
MAR04733 | (R)-4-phosphopantothenoyl-cysteine + H+ → CO2 + phosphopantetheine | mitochondria | 4.1.1.36 | PPCDC | 11923312, 13630913, 15893380, 4459135, 6061681
MAR07731 | CoA + H2O → dephospho-CoA + Pi | lysosome | 3.1.3.2 | ACP2 | -
MAR03871 | ATP + dephospho-CoA → ADP + CoA + H+ | cytosol | 2.7.1.24 | COASY | 11923312, 11994049, 13163064, 15893380
MAR04498 | [ACP] + H2O → apo-[ACP] + H+ + phosphopantetheine | cytosol | 3.1.4.14 | - | 220505, 5671058
MAR04500 | apo-[ACP] + CoA → [ACP] + H+ + PAP | cytosol | 2.7.8.- | AASDHPPT | 12815048, 4561013
MAR04727 | ATP + H+ + phosphopantetheine ⇌ dephospho-CoA + PPi | cytosol | 2.7.7.3 | COASY | 11923312, 11994049, 13163064, 15893380
MAR04732 | dephospho-CoA + H2O → AMP + 2 H+ + phosphopantetheine | cytosol | 3.6.1.9 | ENPP3 or ENPP1 | 11579996, 11946484 Closed in the default model.
MAR08792 | H2O + phosphopantetheine → pantetheine + Pi | cytosol | - | - | - Closed in the default model.
MAR04714 | ATP + pantetheine → ADP + H+ + phosphopantetheine | cytosol | 2.7.1.33, 2.7.1.34 | PANK3 or PANK2 or PANK1 or PANK4 | 13163064, 15105273, 15659606 Closed in the default model.
MAR04717 | H2O + pantetheine ⇌ cysteamine + pantothenate | cytosol | 3.5.1.92 | VNN1 or VNN2 | 13163064
MAR04718 | ATP + pantothenate → ADP + D-4-phosphopantothenate + H+ | cytosol | 2.7.1.33 | PANK3 or PANK2 or PANK1 or PANK4 | 10625688, 11923312, 13630913, 15105273, 15659606, 15893380, 16040613, 17242360, 2995137, 2999132, 4337331, 7084227
MAR04723 | CTP + cysteine + D-4-phosphopantothenate → (R)-4-phosphopantothenoyl-cysteine + CMP + H+ + PPi | cytosol | 6.3.2.5 | PPCS | 11923312, 12906824, 15893380
MAR04725 | (R)-4-phosphopantothenoyl-cysteine + H+ → CO2 + phosphopantetheine | cytosol | 4.1.1.36 | PPCDC | 11923312, 13630913, 15893380, 4459135, 6061681
MAR04730 | (R)-4-phosphopantothenoyl-cysteine + ADP + H+ ⇌ ATP + N-pantothenoylcysteine | cytosol | 2.7.1.33 | PANK3 or PANK2 or PANK1 or PANK4 | 10625688, 13630913, 15105273, 15659606, 16040613
MAR04716 | H+ + N-pantothenoylcysteine → CO2 + pantetheine | cytosol | 4.1.1.30 | GCDH or SYCE2 | 13163064